KBase model GCF_000772105.1: Glutathione metabolism
Organism: Vibrio tubiashii ATCC 19109
5 reactions and 10 genes.
The model file names no subsystems; reactions are grouped by the subsystem or pathway that their identifiers have in BiGG, VMH, KEGG or MetaCyc, so a group may be only a fragment of its pathway.

1. gamma-L-Glutamyl-L-cysteine:glycine ligase (ADP-forming) (rxn00351_c0), EC 6.3.2.3
   ATP + Glycine + gamma-Glutamylcysteine → ADP + Phosphate + GSH + H+  (cytosol)
   Genes: gshB [IX91_RS01770]

2. glutathione gamma-glutamylaminopeptidase (rxn00350_c0), EC 2.3.2.2, 3.4.19.13
   H2O + GSH ⇌ L-Glutamate + Cys-Gly  (cytosol)
   Genes: ggt [IX91_RS14585]

3. L-Glutamate:L-cysteine gamma-ligase (ADP-forming) (rxn00646_c0), EC 6.3.2.2
   ATP + L-Glutamate + L-Cysteine → ADP + Phosphate + H+ + gamma-Glutamylcysteine  (cytosol)
   Genes: gshA [IX91_RS12845]

4. L-cysteinylglycine dipeptidase (rxn00650_c0), EC 3.4.11.1, 3.4.11.2, 3.4.11.23
   H2O + Cys-Gly ⇌ Glycine + L-Cysteine  (cytosol)
   Genes: (map [IX91_RS11705] and map [IX91_RS16580]) or pepA [IX91_RS12965] or pepN [IX91_RS07260] or IX91_RS11790 or IX91_RS01110 or pepB [IX91_RS02895] or IX91_RS01110

5. glutathione:NADP+ oxidoreductase (rxn00086_c0), EC 1.6.4.2, 1.8.1.7
   NADP + 2 GSH ⇌ NADPH + H+ + Oxidized glutathione  (cytosol)
   Genes: gorA [IX91_RS14635]